Starch and sucrose metabolism in an organism or community that the file does not name
Subsystem of ModelinRefCondition_sl2a6o_c (bgoli/cbmpy-dev), a genome-scale metabolic model of an organism or community that the file does not name. It holds 3 reactions.
The model file names no subsystems; reactions are grouped by the subsystem or pathway that their identifiers have in BiGG, VMH, KEGG or MetaCyc, so a group may be only a fragment of its pathway.

reaction | equation | compartment | EC | gene rule | PMID
glucosylglycerol-phosphate synthase | Glycerol 3-phosphate + ADPglucose -> ADP + H+ + 2-(beta-D-Glucosyl)-sn-glycerol 3-phosphate | cytosol | 2.4.1.213 | - | -
glucosylglycerol 3-phosphatase | H2O + 2-(beta-D-Glucosyl)-sn-glycerol 3-phosphate -> Phosphate + 2-(beta-D-Glucosyl)-sn-glycerol | cytosol | 3.1.3.69 | - | -
alpha-glucosidase | H2O + Maltose -> 2 D-Glucose | cytosol | 3.2.1.20 | - | -